Cholesterol metabolism in Ureibacillus thermosphaericus str. Thermo-BF
Subsystem of AGORA 1.03 Ureibacillus thermosphaericus str. Thermo-BF, a genome-scale metabolic model of Ureibacillus thermosphaericus str. Thermo-BF. It holds 4 reactions and 4 genes.

reaction | equation | compartment | EC | gene rule | PMID
Dimethylallyltranstransferase | Dimethylallyl diphosphate + Isopentenyl diphosphate => Geranyl diphosphate + Diphosphate | cytosol | 2.5.1.1 | g.24961.CDS.176 and g.24961.CDS.176 and g.24961.CDS.176 and unknown gene | -
Geranyltranstransferase | Geranyl diphosphate + Isopentenyl diphosphate => Farnesyl diphosphate + Diphosphate | cytosol | 2.5.1.10 | (g.24961.CDS.176 and g.24961.CDS.176 and unknown gene and g.24961.CDS.176) or g.24961.CDS.176 | -
Farnesyltranstransferase | Farnesyl diphosphate + Isopentenyl diphosphate => 2-trans,6-trans,10-trans-geranylgeranyl diphosphate(3-) + Diphosphate | cytosol | 2.5.1.29 | g.24961.CDS.176 or g.24961.CDS.539 or g.24961.CDS.184 | -
Farnesyltranstransferase (Trans, Trans, Cis-Geranylgeranyl Diphosphate-Generating) | Farnesyl diphosphate + Isopentenyl diphosphate => Diphosphate + trans,trans,cis-Geranylgeranyl diphosphate | cytosol | 2.5.1.- | g.24961.CDS.986 | -

Genes: g.24961.CDS.176, g.24961.CDS.539, g.24961.CDS.184, g.24961.CDS.986